Organism: Tannerella forsythia
Category: Metabolite Pathway / Metabolic
Propagated by homology from SMP0653493

## Summary
The metabolism of 1-Acyl-sn-glycero-3-phosphoethanolamine compounds represents a tightly coordinated sequence of biosynthetic and degradative processes that connect lipid metabolism with central carbon pathways such as glycolysis. The pathway typically begins with the formation of glycerol 3-phosphate, generated through the NADPH-dependent reduction of dihydroxyacetone phosphate (DHAP) by glycerol-3-phosphate dehydrogenase, linking the lipid pathway to glycolytic intermediates. This glycerol 3-phosphate then serves as a foundational scaffold for phospholipid biosynthesis. In the first acylation step, glycerol-3-phosphate acyltransferase transfers an acyl group from a corresponding acyl-CoA (such as lauroyl-, myristoyl-, or palmitoyl-CoA) to the sn-1 position, producing a lysophosphatidic acid (LysoPA) species. A second acyl chain, typically unsaturated, is added at the sn-2 position by 1-acylglycerol-3-phosphate O-acyltransferase, forming a fully acylated phosphatidic acid (PA). This PA is then activated by CDP-diglyceride synthetase using cytidine triphosphate (CTP) to yield CDP-diacylglycerol (CDP-DG), a key intermediate in the biosynthesis of phospholipids. Through the action of phosphatidylserine synthase, L-serine is incorporated to form phosphatidylserine (PS), which is subsequently decarboxylated by phosphatidylserine decarboxylase to produce phosphatidylethanolamine (PE). This PE can then undergo N-acylation of its ethanolamine headgroup, catalyzed by phospholipase A1, which transfers an additional acyl group (often saturated) from an acyl-CoA to form 1-Acyl-sn-glycero-3-phosphoethanolamine (N-acyl-PE). At this point, the N-acyl-PE molecule may function as a membrane-associated signaling or structural lipid. However, it can also be routed back into central metabolism. Glycerophosphoryl diester phosphodiesterase hydrolyzes the compound to yield 1-acyl-sn-glycerol 3-phosphate, ethanolamine, and a proton. The liberated ethanolamine is further catabolized by ethanolamine ammonia-lyase, which converts it into acetaldehyde and ammonia. Acetaldehyde is then oxidized by acetaldehyde dehydrogenase in the presence of NAD⁺ and Coenzyme A to form acetyl-CoA, a core metabolic intermediate that feeds directly into the TCA cycle or glycolysis via the acetyl-CoA.

Pathway: 1-Acyl-sn-glycero-3-phosphoglycerol (N-C12:0) metabolism (SMP0693023)